AGORA2 Streptococcus agalactiae MRI Z1 205: Ubiquinone and other terpenoid-quinone biosynthesis
Organism: Streptococcus agalactiae MRI Z1 205
20 reactions and 2 genes.

reaction | equation | compartment | EC | gene rule | PMID
Chorismate pyruvate lyase | chorismate -> 4-hydroxybenzoate + Pyruvate | cytosol | 4.1.3.40 | - | -
Hydroxybenzoate octaprenyltransferase | 4-hydroxybenzoate + all-trans-Octaprenyl diphosphate -> 3-Octaprenyl-4-hydroxybenzoate + Diphosphate | cytosol | 2.5.1.39 | - | -
Octaprenyl-hydroxybenzoate decarboxylase | 3-Octaprenyl-4-hydroxybenzoate + H+ -> 2-Octaprenylphenol + CO2 | cytosol | 4.1.1.- | - | -
2-Octaprenylphenol hydroxylase (anaerobic) | 2-Octaprenylphenol + 2 ATP + 3 H2O + NAD+ -> 2-Octaprenyl-6-hydroxyphenol + 2 ADP + 3 H+ + NADH + 2 phosphate | cytosol | - | - | -
2-octaprenyl-6-hydroxyphenol methylase | 2-Octaprenyl-6-hydroxyphenol + S-Adenosyl-L-methionine -> 2-Octaprenyl-6-methoxyphenol + S-Adenosyl-L-homocysteine + H+ | cytosol | 2.1.1.222, 2.1.1.64 | - | -
2-octaprenyl-6-methoxyphenol hydroxylase (anaerobic) | 2-Octaprenyl-6-methoxyphenol + 2 ATP + 3 H2O + NAD+ -> 2-Octaprenyl-6-methoxy-1,4-benzoquinol + 2 ADP + 3 H+ + NADH + 2 phosphate | cytosol | 1.14.13.- | - | -
2-Octaprenyl-6-methoxy-benzoquinol methylase | 2-Octaprenyl-6-methoxy-1,4-benzoquinol + S-Adenosyl-L-methionine -> 2-Octaprenyl-3-methyl-6-methoxy- 1,4-benzoquinol + S-Adenosyl-L-homocysteine + H+ | cytosol | 2.1.1.201 | - | -
2-Octaprenyl-3-methyl-6-methoxy-1,4-benzoquinol hydroxylase (anaerobic) | 2-Octaprenyl-3-methyl-6-methoxy- 1,4-benzoquinol + 2 ATP + 3 H2O + NAD+ -> 2-Octaprenyl-3-methyl-5-hydroxy-6-methoxy-1,4-benzoquinol + 2 ADP + 3 H+ + NADH + 2 phosphate | cytosol | 1.14.13.- | - | -
3-Dimethylubiquinonol 3-methyltransferase | 2-Octaprenyl-3-methyl-5-hydroxy-6-methoxy-1,4-benzoquinol + S-Adenosyl-L-methionine -> S-Adenosyl-L-homocysteine + H+ + Ubiquinol-8 | cytosol | 2.1.1.64 | - | -
S-adenosylmethione:2-demthylmenaquinone methyltransferase (menaquinone 7), reversed | S-Adenosyl-L-homocysteine + H+ + Menaquinone 7 -> 2-Demethylmenaquinone 7 + S-Adenosyl-L-methionine | cytosol | 2.1.1.163 | - | -
1,4-dihydroxy-2-naphthoate polyprenyltransferase | 2-Demethylmenaquinone 7 + CO2 + NADH + Diphosphate -> 1,4-Dihydroxy-2-naphthoate + all-trans-Heptaprenyl diphosphate + NAD+ | cytosol | 2.5.1.74 | - | -
1,4-dihydroxy-2-naphthoate octaprenyltransferase (EC 2.5.1.74) | 1,4-Dihydroxy-2-naphthoate + Phytyl diphosphate <-> CO2 + Demethylphylloquinone + H+ + Diphosphate | cytosol | 2.5.1.74 | QOR44_RS08485 [WP_000174552.1] | -
1,4-dihydroxy-2-naphthoate octaprenyltransferase | 1,4-Dihydroxy-2-naphthoate + all-trans-Octaprenyl diphosphate -> 2-Demethylmenaquinone 8 + CO2 + H+ + Diphosphate | cytosol | - | 1154842.3.549.peg | -
S-adenosylmethione:2-demthylmenaquinone methyltransferase (menaquinone 8) | 2-Demethylmenaquinone 8 + S-Adenosyl-L-methionine -> S-Adenosyl-L-homocysteine + H+ + Menaquinone 8 | cytosol | - | - | -
1,4-dihydroxy-2-naphthoate octaprenyltransferase | 1,4-Dihydroxy-2-naphthoate + H+ + all-trans-Octaprenyl diphosphate -> 2-Demethylmenaquinol 8 + CO2 + Diphosphate | cytosol | 2.5.1.74 | QOR44_RS08485 [WP_000174552.1] | -
2 succinyl 6 hydroxy 2 4 cyclohexadiene 1 carboxylate synthase | 2-Oxoglutarate + H+ + Isochorismate <-> 2-Succinyl-6-hydroxy-2,4-cyclohexadiene-1-carboxylate + CO2 + Pyruvate | cytosol | 4.2.99.20, 2.2.1.9 | - | -
O-succinylbenzoate-CoA synthase | 2-Succinyl-6-hydroxy-2,4-cyclohexadiene-1-carboxylate -> H2O + o-Succinylbenzoate | cytosol | 4.2.1.- | - | -
o-succinylbenzoate-CoA ligase | ATP + CoA + o-Succinylbenzoate -> AMP + Diphosphate + O-Succinylbenzoyl-CoA | cytosol | 6.2.1.26 | - | -
naphthoate synthase | O-Succinylbenzoyl-CoA -> CoA + 1,4-Dihydroxy-2-naphthoate | cytosol | 4.1.3.36 | - | -
isochorismate synthase | chorismate <-> Isochorismate | cytosol | 5.4.99.6 | - | -

Genes: QOR44_RS08485, 1154842.3.549.peg